One subsystem of SRR9274730.asm1 (Gibbons-Lab/2021_microbiome_course_data), a genome-scale metabolic model of an organism or community that the file does not name: 142 reactions and 87 genes.
The model file names no subsystems; reactions are grouped by the subsystem or pathway that their identifiers have in BiGG, VMH, KEGG or MetaCyc, so a group may be only a fragment of its pathway.

reaction | equation | compartment | EC | gene rule | PMID
2 Phosphoglycolate transport inout via proton symport | 2-Phosphoglycolate [extracellular space] + H+ [extracellular space] <=> 2-Phosphoglycolate [cytosol] + H+ [cytosol] | several | - | - | -
3  AMP transport inout via proton symport | 3 AMP [extracellular space] + H+ [extracellular space] => 3 AMP [cytosol] + H+ [cytosol] | several | - | - | -
3  CMP transport in via proton symport | 3 CMP [extracellular space] + H+ [extracellular space] => 3 CMP [cytosol] + H+ [cytosol] | several | - | - | -
3 methylbutanoic acid transport H symport | 3 methylbutanoic acid [cytosol] + H+ [cytosol] <=> 3 methylbutanoic acid [extracellular space] + H+ [extracellular space] | several | - | - | -
3  UMP transport in via proton symport | 3 UMP [extracellular space] + H+ [extracellular space] => 3 UMP [cytosol] + H+ [cytosol] | several | - | - | -
Trans-4-Hydroxy-L-proline transport (transport mechanism unknown - evidence from biolog data) | Trans 4 Hydroxy L proline [extracellular space] <=> Trans 4 Hydroxy L proline [cytosol] | several | - | - | -
5-Dehydro-D-gluconate transport (transport mechanism unknown - evidence from biolog data) | 5-Dehydro-D-gluconate [extracellular space] <=> 5-Dehydro-D-gluconate [cytosol] | several | - | - | -
L-alanine transport via ABC system | L-Alanine [extracellular space] + ATP [cytosol] + H2O [cytosol] => ADP [cytosol] + L-Alanine [cytosol] + H+ [cytosol] + Phosphate [cytosol] | several | - | k141_38_6 or k141_38_8 or k141_61_91 or k141_73_29 | -
L-arabinose transport via proton symport | L-Arabinose [extracellular space] + H+ [extracellular space] => L-Arabinose [cytosol] + H+ [cytosol] | several | - | k141_135_8 or k141_87_6 | -
L asparagine reversible transport via proton symport | L-Asparagine [extracellular space] + H+ [extracellular space] => L-Asparagine [cytosol] + H+ [cytosol] | several | - | k141_2_28 | -
Arsenite transport via diffusion (extracellular to cytoplasm) | Arsenite [cytosol] <=> Arsenite [extracellular space] | several | - | - | -
L-aspartate transport via ABC system | L-Aspartate [extracellular space] + ATP [cytosol] + H2O [cytosol] => ADP [cytosol] + L-Aspartate [cytosol] + H+ [cytosol] + Phosphate [cytosol] | several | 3.6.3.21 | k141_117_21 or k141_38_6 or k141_61_91 or k141_73_29 | -
L aspartate reversible transport via proton symport | L-Aspartate [extracellular space] + H+ [extracellular space] => L-Aspartate [cytosol] + H+ [cytosol] | several | - | k141_2_28 | -
Biotin ABC transporter | ATP [cytosol] + Biotin [extracellular space] + H2O [cytosol] => ADP [cytosol] + Biotin [cytosol] + H+ [cytosol] + Phosphate [cytosol] | several | - | k141_11_32 and k141_2_68 | -
Calcium efflux  via ABC system | ATP [cytosol] + Calcium [cytosol] + H2O [cytosol] => ADP [cytosol] + Calcium [extracellular space] + H+ [cytosol] + Phosphate [cytosol] | several | 3.6.3.8 | k141_92_1 | -
Cadmium transport out via ABC system | ATP [cytosol] + Cadmium [cytosol] + H2O [cytosol] => ADP [cytosol] + Cadmium [extracellular space] + H+ [cytosol] + Phosphate [cytosol] | several | 3.6.3.3, 3.6.3.46 | k141_11_5 or k141_122_14 | -
Choline sulfate transport in via ABC system | ATP [cytosol] + Choline sulfate [extracellular space] + H2O [cytosol] => ADP [cytosol] + Choline sulfate [cytosol] + H+ [cytosol] + Phosphate [cytosol] | several | - | k141_148_21 | -
L-carnitine transport via ABC system | ATP [cytosol] + L-Carnitine [extracellular space] + H2O [cytosol] => ADP [cytosol] + L-Carnitine [cytosol] + H+ [cytosol] + Phosphate [cytosol] | several | - | k141_148_21 | -
Chromate transport out via proton antiport | Chromate [cytosol] + H+ [extracellular space] => Chromate [extracellular space] + H+ [cytosol] | several | - | k141_91_25 | -
L-cysteine transport via ABC system | ATP [cytosol] + L-Cysteine [extracellular space] + H2O [cytosol] => ADP [cytosol] + L-Cysteine [cytosol] + H+ [cytosol] + Phosphate [cytosol] | several | 3.6.3.21 | k141_117_21 or k141_38_6 or k141_61_91 or k141_73_29 | -
Major Facilitator(MFS) TCDB:2.A.1.14.6 | Chloride [extracellular space] <=> Chloride [cytosol] | several | - | k141_91_49 | -
D-alanine transport via proton symport | D-Alanine [extracellular space] + H+ [extracellular space] => D-Alanine [cytosol] + H+ [cytosol] | several | - | k141_136_33 | -
Dodecanoate transport via proton symport | Dodecanoate (n-C12:0) [periplasm] + H+ [periplasm] => Dodecanoate (n-C12:0) [cytosol] + H+ [cytosol] | several | - | - | -
5-Deoxy-D-ribose transport by diffusion | 5'-deoxyribose [cytosol] => 5'-deoxyribose [extracellular space] | several | - | - | -
D-serine transport via proton symport | H+ [extracellular space] + D-Serine [extracellular space] => H+ [cytosol] + D-Serine [cytosol] | several | - | k141_136_33 | -
1-deoxy-d-xyluose transport | 1-deoxy-D-xylulose [extracellular space] <=> 1-deoxy-D-xylulose [periplasm] | several | - | - | -
Iron (II) transport via ABC system | ATP [cytosol] + Fe2+ [extracellular space] + H2O [cytosol] => ADP [cytosol] + Fe2+ [cytosol] + H+ [cytosol] + Phosphate [cytosol] | several | - | k141_124_11 or k141_2_2 | -
Iron (III) transport via ABC system | ATP [cytosol] + Iron (Fe3+) [extracellular space] + H2O [cytosol] => ADP [cytosol] + Iron (Fe3+) [cytosol] + H+ [cytosol] + Phosphate [cytosol] | several | 3.6.3.30 | k141_124_11 or k141_136_66 or k141_136_67 or k141_151_5 or k141_93_13 or (k141_124_11 and k141_136_66) | -
Iron  III  dicitrate transport via ABC system | ATP [cytosol] + 2 Citrate [extracellular space] + Iron (Fe3+) [extracellular space] + H2O [cytosol] => ADP [cytosol] + 2 Citrate [cytosol] + Iron (Fe3+) [cytosol] + H+ [cytosol] + Phosphate [cytosol] | several | - | k141_136_67 or k141_19_53 or k141_2_108 or k141_2_88 or (k141_124_12 and k141_136_67) or (k141_124_12 and k141_19_53) or (k141_124_12 and k141_65_8) | -
D-fructose transport in via proton symport (periplasm) | D-Fructose [periplasm] + H+ [periplasm] => D-Fructose [cytosol] + H+ [cytosol] | several | - | k141_56_123 | -
Galactarate transport in via proton symport | D Galactarate [extracellular space] + H+ [extracellular space] => D Galactarate [cytosol] + H+ [cytosol] | several | - | k141_129_33 | -
Galactomannan transport via ABC system | ATP [cytosol] + Galactomannan(n=4 repeat units mannose, alpha-1,4 man) [extracellular space] + H2O [cytosol] => ADP [cytosol] + Galactomannan(n=4 repeat units mannose, alpha-1,4 man) [cytosol] + H+ [cytosol] + Phosphate [cytosol] | several | - | k141_38_6 | -
Galactomannan transport via ABC system | ATP [cytosol] + Galactomannan(n=6 repeat units mannose, alpha-1,4 man) [extracellular space] + H2O [cytosol] => ADP [cytosol] + Galactomannan(n=6 repeat units mannose, alpha-1,4 man) [cytosol] + H+ [cytosol] + Phosphate [cytosol] | several | - | k141_38_6 | -
Galactitol transport via PEP:Pyr PTS | Galactitol [extracellular space] + Phosphoenolpyruvate [cytosol] => Galactitol 1-phosphate [cytosol] + Pyruvate [cytosol] | several | - | k141_129_31 | -
D-galacturonate transport via proton symport, reversible | D-Galacturonate [extracellular space] + H+ [extracellular space] => D-Galacturonate [cytosol] + H+ [cytosol] | several | - | k141_129_33 | -
D galactose transport in via proton symport | D-Galactose [extracellular space] + H+ [extracellular space] => D-Galactose [cytosol] + H+ [cytosol] | several | - | k141_123_4 or k141_87_6 | -
Glucomannan transport via ABC system | ATP [cytosol] + Glucomannan (n=4 repeat units, glc beta-1,4 man) [extracellular space] + H2O [cytosol] => ADP [cytosol] + Glucomannan (n=4 repeat units, glc beta-1,4 man) [cytosol] + H+ [cytosol] + Phosphate [cytosol] | several | - | k141_38_6 | -
Glucomannan transport via ABC system | ATP [cytosol] + Glucomannan (n=6 repeat units, glc beta-1,4 man) [extracellular space] + H2O [cytosol] => ADP [cytosol] + Glucomannan (n=6 repeat units, glc beta-1,4 man) [cytosol] + H+ [cytosol] + Phosphate [cytosol] | several | - | k141_38_6 | -
D-glucuronate transport via proton symport, reversible | D-Glucuronate [extracellular space] + H+ [extracellular space] => D-Glucuronate [cytosol] + H+ [cytosol] | several | - | k141_129_33 | -
L-glutamine transport via ABC system | ATP [cytosol] + L-Glutamine [extracellular space] + H2O [cytosol] => ADP [cytosol] + L-Glutamine [cytosol] + H+ [cytosol] + Phosphate [cytosol] | several | 3.6.3.21 | k141_117_21 or k141_38_6 or k141_55_28 or k141_61_91 or k141_73_29 | -
Glucan transport via ATP transporter | ATP [cytosol] + Beta-1,3/1,4-glucan (Barley, n=6, Glc beta1->3,4 Glc) [extracellular space] + H2O [cytosol] => ADP [cytosol] + Beta-1,3/1,4-glucan (Barley, n=6, Glc beta1->3,4 Glc) [cytosol] + H+ [cytosol] + Phosphate [cytosol] | several | - | - | -
Glucan transport via ATP transporter | ATP [cytosol] + Beta-1,3/1,4-glucan (Barley, n=4, Glc beta1->3,4 Glc) [extracellular space] + H2O [cytosol] => ADP [cytosol] + Beta-1,3/1,4-glucan (Barley, n=4, Glc beta1->3,4 Glc) [cytosol] + H+ [cytosol] + Phosphate [cytosol] | several | - | - | -
L-glutamate transport via ABC system | ATP [cytosol] + L-Glutamate [extracellular space] + H2O [cytosol] => ADP [cytosol] + L-Glutamate [cytosol] + H+ [cytosol] + Phosphate [cytosol] | several | 3.6.3.21 | k141_117_21 or k141_38_6 or k141_61_57 or k141_61_91 or k141_73_29 | -
Glycine betaine transport via ABC system | ATP [cytosol] + Glycine betaine [extracellular space] + H2O [cytosol] => ADP [cytosol] + Glycine betaine [cytosol] + H+ [cytosol] + Phosphate [cytosol] | several | - | k141_148_21 or (k141_148_21 and k141_148_22) or (k141_148_21 and k141_148_22 and k141_148_23) or (k141_148_21 and k141_148_22 and k141_52_15) | -
Glycine transport via ABC system | ATP [cytosol] + Glycine [periplasm] + H2O [cytosol] => ADP [cytosol] + Glycine [cytosol] + H+ [cytosol] + Phosphate [cytosol] | several | - | k141_38_6 or k141_38_8 | -
Glutathione transport | ATP [cytosol] + Reduced glutathione [extracellular space] + H2O [cytosol] => ADP [cytosol] + Reduced glutathione [cytosol] + H+ [cytosol] + Phosphate [cytosol] | several | - | k141_117_21 | -
H2s transport (diffusion) | Hydrogen sulfide [cytosol] <=> Hydrogen sulfide [extracellular space] | several | - | none (spontaneous) | -
Hexadecanoate transport via proton symport | H+ [periplasm] + Hexadecanoate (n-C16:0) [periplasm] => H+ [cytosol] + Hexadecanoate (n-C16:0) [cytosol] | several | - | - | -
Hexanesulfonate transport via ABC system | ATP [cytosol] + H2O [cytosol] + Hexanesulfonate [extracellular space] => ADP [cytosol] + H+ [cytosol] + Hexanesulfonate [cytosol] + Phosphate [cytosol] | several | - | k141_2_68 | -
L-histidine transport via ABC system | ATP [cytosol] + H2O [cytosol] + L-Histidine [extracellular space] => ADP [cytosol] + H+ [cytosol] + L-Histidine [cytosol] + Phosphate [cytosol] | several | 3.6.3.21 | k141_38_6 or k141_61_91 or k141_73_29 | -
Hydroxymethl pyrimidine phosphate ABC transport | 4-Amino-5-hydroxymethyl-2-methylpyrimidine [extracellular space] + ATP [cytosol] + H2O [cytosol] => 4-Amino-5-hydroxymethyl-2-methylpyrimidine [cytosol] + ADP [cytosol] + H+ [cytosol] + Phosphate [cytosol] | several | - | k141_19_53 or k141_91_22 | -
Na+/succinate symporter | Sodium [extracellular space] + Succinate [extracellular space] => Sodium [cytosol] + Succinate [cytosol] | several | - | k141_34_32 | -
Indoleacetaldehyde transport  extracellular | Indole 3 acetaldehyde [cytosol] <=> Indole 3 acetaldehyde [extracellular space] | several | - | - | -
L-isoleucine transport via ABC system | ATP [cytosol] + H2O [cytosol] + L-Isoleucine [extracellular space] => ADP [cytosol] + H+ [cytosol] + L-Isoleucine [cytosol] + Phosphate [cytosol] | several | - | k141_38_6 or k141_38_8 or k141_61_91 or k141_73_29 | -
Myo-Inositol transport (transport mechanism unknown - evidence from biolog data) | Myo-Inositol [extracellular space] <=> Myo-Inositol [cytosol] | several | - | - | -
Inositol transport in via proton symport | H+ [extracellular space] + Myo-Inositol [extracellular space] => H+ [cytosol] + Myo-Inositol [cytosol] | several | - | k141_56_123 or k141_87_6 | -
Cysteate transport via ABC system | L-Cysteate [extracellular space] + ATP [cytosol] + H2O [cytosol] => L-Cysteate [cytosol] + ADP [cytosol] + H+ [cytosol] + Phosphate [cytosol] | several | - | k141_2_68 | -
L-leucine transport via ABC system | ATP [cytosol] + H2O [cytosol] + L-Leucine [extracellular space] => ADP [cytosol] + H+ [cytosol] + L-Leucine [cytosol] + Phosphate [cytosol] | several | - | k141_38_6 or k141_38_8 or k141_61_91 or k141_73_29 | -
L leucine reversible transport via proton symport | H+ [extracellular space] + L-Leucine [extracellular space] => H+ [cytosol] + L-Leucine [cytosol] | several | - | k141_74_66 | -
Laminoribiose transport via ABC-transporter | ATP [cytosol] + H2O [cytosol] + Laminaribiose [extracellular space] => ADP [cytosol] + H+ [cytosol] + Laminaribiose [cytosol] + Phosphate [cytosol] | several | - | - | -
Maltotriose transport via ABC system | ATP [cytosol] + H2O [cytosol] + Maltotriose [extracellular space] => ADP [cytosol] + H+ [cytosol] + Maltotriose [cytosol] + Phosphate [cytosol] | several | 3.6.3 | - | -
D-Malate transport (transport mechanism unknown - evidence from biolog data) | D-Malate [extracellular space] <=> D-Malate [cytosol] | several | - | - | -
L malate reversible transport via proton symport | H+ [extracellular space] + L-Malate [extracellular space] => H+ [cytosol] + L-Malate [cytosol] | several | - | k141_2_28 | -
Namalate symporter | L-Malate [extracellular space] + Sodium [extracellular space] => L-Malate [cytosol] + Sodium [cytosol] | several | - | k141_34_32 | -
Mannotetraose transport via ABC transporter | ATP [cytosol] + H2O [cytosol] + Mannotetraose [extracellular space] => ADP [cytosol] + H+ [cytosol] + Mannotetraose [cytosol] + Phosphate [cytosol] | several | - | - | -
L methionine R oxide transport via ABC system | ATP [cytosol] + H2O [cytosol] + L methionine R oxide [extracellular space] => ADP [cytosol] + H+ [cytosol] + L methionine R oxide [cytosol] + Phosphate [cytosol] | several | - | k141_148_21 or k141_3_15 | -
L methionine S oxide transport via ABC system | ATP [cytosol] + H2O [cytosol] + L Methionine S oxide [extracellular space] => ADP [cytosol] + H+ [cytosol] + L Methionine S oxide [cytosol] + Phosphate [cytosol] | several | - | k141_148_21 or k141_3_15 | -
L-methionine transport via ABC system | ATP [cytosol] + H2O [cytosol] + L-Methionine [extracellular space] => ADP [cytosol] + H+ [cytosol] + L-Methionine [cytosol] + Phosphate [cytosol] | several | - | k141_148_21 or k141_38_6 or k141_3_15 or k141_4_5 or k141_61_91 or k141_73_29 | -
Na+/fumarate symporter | Fumarate [extracellular space] + Sodium [extracellular space] => Fumarate [cytosol] + Sodium [cytosol] | several | - | k141_34_32 | -
Methanesulfonate transport via ABC system | ATP [cytosol] + H2O [cytosol] + Methanesulfonate [extracellular space] => ADP [cytosol] + H+ [cytosol] + Methanesulfonate [cytosol] + Phosphate [cytosol] | several | - | k141_2_68 | -
NADH: quinone oxidoreductas, NQR-type | 4 H+ [cytosol] + Sodium [cytosol] + NADH [cytosol] + Ubiquinone-8 [cytosol] => 3 H+ [periplasm] + Sodium [periplasm] + NAD+ [cytosol] + Ubiquinol-8 [cytosol] | several | - | k141_42_14 and k141_42_15 and k141_42_16 and k141_42_18 | -
Potassium/sodium symport system (periplasm) | Potassium [periplasm] + Sodium [periplasm] => Potassium [cytosol] + Sodium [cytosol] | several | - | k141_34_14 | -
Potassium transport via uniport (facilitated diffusion) | Potassium [extracellular space] <=> Potassium [cytosol] | several | - | k141_87_57 | -
NAKtr | Potassium [cytosol] + Sodium [extracellular space] => Potassium [extracellular space] + Sodium [cytosol] | several | - | k141_10_4 | -
Potassium ABC transporter | ATP [cytosol] + H2O [cytosol] + Potassium [extracellular space] => ADP [cytosol] + H+ [cytosol] + Potassium [cytosol] + Phosphate [cytosol] | several | 3.6.3.10, 3.6.3.12 | k141_148_16 or k141_148_17 or k141_38_45 or (k141_148_16 and k141_148_17) or (k141_148_15 and k141_148_16 and k141_148_17) | -
Sodium proton antiporter (H:NA is 2) | 2 H+ [extracellular space] + Sodium [cytosol] => 2 H+ [cytosol] + Sodium [extracellular space] | several | - | k141_117_9 or k141_129_69 or (k141_117_9 and k141_23_15) or (k141_129_69 and k141_129_70) | -
Ammonia ireversible transport (periplasm) | H+ [periplasm] + Ammonium [periplasm] => H+ [cytosol] + Ammonium [cytosol] | several | - | k141_52_166 | -
Octadecanoate transport via proton symport | H+ [periplasm] + Octadecanoate (n-C18:0) [periplasm] => H+ [cytosol] + Octadecanoate (n-C18:0) [cytosol] | several | - | - | -
OXAt_1 | Oxalate [extracellular space] <=> Oxalate [cytosol] | several | - | - | -
Phenylethylalcohol transport | Phenylethyl alcohol [cytosol] <=> Phenylethyl alcohol [extracellular space] | several | - | - | -
PIMEtr | Pimelate [extracellular space] => Pimelate [cytosol] | several | - | - | -
Phosphate transport via ABC system | ATP [cytosol] + H2O [cytosol] + Phosphate [extracellular space] => ADP [cytosol] + H+ [cytosol] + 2 Phosphate [cytosol] | several | 3.6.3.27 | k141_2_110 or k141_52_100 or k141_52_101 or k141_52_102 or (k141_52_100 and k141_52_101) or (k141_52_100 and k141_52_102) or (k141_52_100 and k141_52_101 and k141_52_102) or (k141_52_100 and k141_52_102 and k141_52_103) or (k141_52_100 and k141_52_101 and k141_52_102 and k141_52_103) | -
Phosphate transport in/out via three Na+ symporter | 3 Sodium [extracellular space] + Phosphate [extracellular space] => 3 Sodium [cytosol] + Phosphate [cytosol] | several | - | k141_54_22 | -
Inorganic diphosphatase (sodium translocation) | H2O [cytosol] + Sodium [cytosol] + Diphosphate [cytosol] => H+ [cytosol] + Sodium [extracellular space] + 2 Phosphate [cytosol] | several | - | k141_105_96 | -
Diphosphate transport in via ABC system | ATP [cytosol] + H2O [cytosol] + Diphosphate [extracellular space] => ADP [cytosol] + H+ [cytosol] + Phosphate [cytosol] + Diphosphate [cytosol] | several | - | k141_52_100 and k141_52_102 and k141_52_103 | -
Diphosphate transporter, | H+ [extracellular space] + Diphosphate [extracellular space] => H+ [cytosol] + Diphosphate [cytosol] | several | - | k141_2_110 | -
L-proline transport via ABC system | ATP [cytosol] + H2O [cytosol] + L-Proline [extracellular space] => ADP [cytosol] + H+ [cytosol] + Phosphate [cytosol] + L-Proline [cytosol] | several | - | k141_148_21 or k141_151_5 or k141_38_6 or k141_61_91 or k141_73_29 or (k141_148_21 and k141_148_22) or (k141_148_21 and k141_148_22 and k141_148_23) | -
Putrescine transport via ABC system | ATP [cytosol] + H2O [cytosol] + Putrescine [extracellular space] => ADP [cytosol] + H+ [cytosol] + Phosphate [cytosol] + Putrescine [cytosol] | several | 3.6.3.31 | k141_93_13 or (k141_93_13 and k141_93_14 and k141_93_15) or (k141_93_13 and k141_93_15 and k141_93_16) or (k141_93_13 and k141_93_14 and k141_93_15 and k141_93_16) | -
Agmatine/putrescine antiporter (periplasm) | Agmatine [periplasm] + Putrescine [cytosol] <=> Agmatine [cytosol] + Putrescine [periplasm] | several | - | - | -
Raffinose transport in via proton symport | H+ [extracellular space] + Raffinose [extracellular space] => H+ [cytosol] + Raffinose [cytosol] | several | - | - | -
Riboflavin transport in via proton symport | H+ [extracellular space] + Riboflavin C17H20N4O6 [extracellular space] => H+ [cytosol] + Riboflavin C17H20N4O6 [cytosol] | several | - | k141_11_32 and k141_2_68 | -
SALCt | Salicylate [extracellular space] <=> Salicylate [cytosol] | several | - | - | -
L-serine transport via ABC system (periplasm) | ATP [cytosol] + H2O [cytosol] + L-Serine [periplasm] => ADP [cytosol] + H+ [cytosol] + Phosphate [cytosol] + L-Serine [cytosol] | several | - | k141_38_8 | -
SKMt2 | H+ [extracellular space] + Shikimate [extracellular space] => H+ [cytosol] + Shikimate [cytosol] | several | - | - | -
Siderophore Mediated Iron Acquisition: Staphyloferrin A transport via ABC | ATP [cytosol] + H2O [cytosol] + Iron bound extracellular staphyloferrin B [extracellular space] => ADP [cytosol] + Fe2+ [cytosol] + H+ [cytosol] + Phosphate [cytosol] + Staphyloferrin B [cytosol] | several | - | k141_124_11 | -
STFRNBt | Staphyloferrin B [cytosol] => Staphyloferrin B [extracellular space] | several | - | - | -
Siderophore Mediated Iron Acquisition: Staphyloferrin B transport via ABC | ATP [cytosol] + H2O [cytosol] + Iron bound extracellular staphyloferrin A [extracellular space] => ADP [cytosol] + Fe2+ [cytosol] + H+ [cytosol] + Phosphate [cytosol] + Staphyloferrin A [cytosol] | several | - | k141_124_11 | -
Siderophore Mediated Iron Acquisition: Staphyloferrin A export | ATP [cytosol] + H2O [cytosol] + Staphyloferrin A [cytosol] => ADP [cytosol] + H+ [cytosol] + Phosphate [cytosol] + Staphyloferrin A [extracellular space] | several | - | k141_124_11 | -
Sulfate transport in via proton symport | H+ [extracellular space] + Sulfate [extracellular space] => H+ [cytosol] + Sulfate [cytosol] | several | - | k141_151_36 | -
Spermidine transport via ABC system | ATP [cytosol] + H2O [cytosol] + Spermidine [extracellular space] => ADP [cytosol] + H+ [cytosol] + Phosphate [cytosol] + Spermidine [cytosol] | several | 3.6.3.31 | k141_93_13 or k141_93_15 or (k141_93_13 and k141_93_14 and k141_93_15) or (k141_93_13 and k141_93_15 and k141_93_16) | -
Sucrose ABC transporter (periplasm) | ATP [cytosol] + H2O [cytosol] + Sucrose [periplasm] => ADP [cytosol] + H+ [cytosol] + Phosphate [cytosol] + Sucrose [cytosol] | several | - | k141_148_21 | -
Sulfate transport via ABC system | ATP [cytosol] + H2O [cytosol] + Sulfate [extracellular space] => ADP [cytosol] + H+ [cytosol] + Phosphate [cytosol] + Sulfate [cytosol] | several | 3.6.3.25 | k141_151_36 or k141_38_6 or k141_55_28 | -
Sulfur diffusion | Sulfur [extracellular space] <=> Sulfur [cytosol] | several | - | none (spontaneous) | -
D-tartrate transport (transport mechanism unknown - evidence from biolog data) | D-tartrate [extracellular space] <=> D-tartrate [cytosol] | several | - | - | -
Taurine transport via ABC system | ATP [cytosol] + H2O [cytosol] + Taurine [extracellular space] => ADP [cytosol] + H+ [cytosol] + Phosphate [cytosol] + Taurine [cytosol] | several | 3.6.3.36 | k141_2_68 | -
Thiamine transport via ABC system | ATP [cytosol] + H2O [cytosol] + Thiamin [extracellular space] => ADP [cytosol] + H+ [cytosol] + Phosphate [cytosol] + Thiamin [cytosol] | several | - | k141_19_53 or k141_91_22 | -
Tetradecanoate transport via proton symport | H+ [periplasm] + Tetradecanoate (n-C14:0) [periplasm] => H+ [cytosol] + Tetradecanoate (n-C14:0) [cytosol] | several | - | - | -
Urate permease | H+ [extracellular space] + Urate [extracellular space] => H+ [cytosol] + Urate [cytosol] | several | - | k141_123_79 | -
Uracil transport in via proton symport | H+ [extracellular space] + Uracil [extracellular space] => H+ [cytosol] + Uracil [cytosol] | several | - | k141_123_79 | -
L-valine transport via ABC system | ATP [cytosol] + H2O [cytosol] + L-Valine [extracellular space] => ADP [cytosol] + H+ [cytosol] + Phosphate [cytosol] + L-Valine [cytosol] | several | - | k141_38_6 or k141_38_8 or k141_61_91 or k141_73_29 | -
L valine reversible transport via proton symport | H+ [extracellular space] + L-Valine [extracellular space] => H+ [cytosol] + L-Valine [cytosol] | several | - | k141_74_66 | -
Xanthine transport in via proton symport | H+ [extracellular space] + Xanthine [extracellular space] => H+ [cytosol] + Xanthine [cytosol] | several | - | k141_123_79 | -
Xylotriose ABC transport | ATP [cytosol] + H2O [cytosol] + Xylotriose [extracellular space] => ADP [cytosol] + H+ [cytosol] + Phosphate [cytosol] + Xylotriose [cytosol] | several | - | - | -
Oligo-xylan ABC transport | ATP [cytosol] + H2O [cytosol] + Xylan (4 backbone units, 1 glcur side chain) [extracellular space] => ADP [cytosol] + H+ [cytosol] + Phosphate [cytosol] + Xylan (4 backbone units, 1 glcur side chain) [cytosol] | several | - | - | -
Xylobiose ABC transport | ATP [cytosol] + H2O [cytosol] + Xylobiose [extracellular space] => ADP [cytosol] + H+ [cytosol] + Phosphate [cytosol] + Xylobiose [cytosol] | several | - | - | -
D-xylose transport via ABC system | ATP [cytosol] + H2O [cytosol] + D-Xylose [extracellular space] => ADP [cytosol] + H+ [cytosol] + Phosphate [cytosol] + D-Xylose [cytosol] | several | - | k141_19_53 | -
D-xylose transport in via proton symport | H+ [extracellular space] + D-Xylose [extracellular space] => H+ [cytosol] + D-Xylose [cytosol] | several | - | k141_56_123 or k141_87_6 | -
Zinc transport via ABC system | ATP [cytosol] + H2O [cytosol] + Zinc [extracellular space] => ADP [cytosol] + H+ [cytosol] + Phosphate [cytosol] + Zinc [cytosol] | several | 3.6.3.5 | k141_11_5 or k141_151_5 or (k141_151_4 and k141_151_5) or (k141_151_5 and k141_74_36) or (k141_61_15 and k141_74_36) | -
Facilitated diffusion | Folate [extracellular space] => Folate [cytosol] | several | - | k141_11_32 and k141_2_68 | -
Acetoin transport via ABC system | R Acetoin [extracellular space] + ATP [cytosol] + H2O [cytosol] => R Acetoin [cytosol] + ADP [cytosol] + H+ [cytosol] + Phosphate [cytosol] | several | - | k141_105_151 or (k141_61_57 and k141_65_8) | -
Acetoin efflux  via ABC system | R Acetoin [cytosol] + ATP [cytosol] + H2O [cytosol] => R Acetoin [extracellular space] + ADP [cytosol] + H+ [cytosol] + Phosphate [cytosol] | several | - | k141_61_57 and k141_65_8 | -
Choline transport via ABC system | ATP [cytosol] + Choline [extracellular space] + H2O [cytosol] => ADP [cytosol] + Choline [cytosol] + H+ [cytosol] + Phosphate [cytosol] | several | - | k141_148_21 or (k141_148_21 and k141_148_22 and k141_52_15) | -
T00114b | ATP [cytosol] + Choline [cytosol] + H2O [cytosol] => ADP [cytosol] + Choline [extracellular space] + H+ [cytosol] + Phosphate [cytosol] | several | - | k141_148_21 | -
Cobalt (Co+2) transport via diffusion (extracellular to cytoplasm) | Co2+ [cytosol] <=> Co2+ [extracellular space] | several | - | k141_2_115 or k141_51_10 or k141_67_16 | -
Cobalt transport via ABC system | ATP [cytosol] + Co2+ [extracellular space] + H2O [cytosol] => ADP [cytosol] + Co2+ [cytosol] + H+ [cytosol] + Phosphate [cytosol] | several | - | k141_11_32 or k141_2_68 or k141_72_23 | -
Copper transport via ABC system | ATP [cytosol] + Copper [extracellular space] + H2O [cytosol] => ADP [cytosol] + Copper [cytosol] + H+ [cytosol] + Phosphate [cytosol] | several | 3.6.3.4 | k141_122_14 | -
Copper export via ATPase | ATP [cytosol] + Copper [cytosol] + H2O [cytosol] => ADP [cytosol] + Copper [extracellular space] + H+ [cytosol] + Phosphate [cytosol] | several | 3.6.3.4 | k141_122_14 | -
LACLt2 | L-Lactate [extracellular space] <=> L-Lactate [cytosol] | several | - | k141_2_105 | -
Malate HNa lactate antiporter | 2 H+ [extracellular space] + L-Lactate [cytosol] + L-Malate [extracellular space] + Sodium [cytosol] => 2 H+ [cytosol] + L-Lactate [extracellular space] + L-Malate [cytosol] + Sodium [extracellular space] | several | - | k141_23_15 | -
D-methionine transport via ABC system | ATP [cytosol] + H2O [cytosol] + D-Methionine [extracellular space] => ADP [cytosol] + H+ [cytosol] + D-Methionine [cytosol] + Phosphate [cytosol] | several | - | k141_148_21 or k141_3_15 or k141_4_5 or k141_61_91 or (k141_117_21 and k141_148_22) | -
Methionine antiporter | H+ [extracellular space] + D-Methionine [cytosol] => H+ [cytosol] + D-Methionine [extracellular space] | several | - | k141_124_38 | -
Magnesium transport via ABC system | ATP [cytosol] + H2O [cytosol] + Magnesium [extracellular space] => ADP [cytosol] + H+ [cytosol] + Magnesium [cytosol] + Phosphate [cytosol] | several | 3.6.3.2 | k141_51_10 | -
Magnesium transport in/out via permease (no H+) | Magnesium [cytosol] <=> Magnesium [extracellular space] | several | - | k141_2_115 or k141_42_3 or k141_51_10 or k141_67_16 or k141_74_5 | -
Manganese transport via ABC system | ATP [cytosol] + H2O [cytosol] + Manganese [extracellular space] => ADP [cytosol] + H+ [cytosol] + Manganese [cytosol] + Phosphate [cytosol] | several | 3.6.3.35 | k141_124_47 or k141_151_5 or (k141_151_5 and k141_74_36) | -
Mn2t | 2 H+ [extracellular space] + Manganese [cytosol] => 2 H+ [cytosol] + Manganese [extracellular space] | several | - | k141_2_74 | -
Manganese transport in via proton symport | H+ [extracellular space] + Manganese [extracellular space] => H+ [cytosol] + Manganese [cytosol] | several | - | k141_2_74 | -
Molybdate transport via ABC system | ATP [cytosol] + H2O [cytosol] + Molybdate [extracellular space] => ADP [cytosol] + H+ [cytosol] + Molybdate [cytosol] + Phosphate [cytosol] | several | 3.6.3.29 | k141_4_5 and k141_93_15 | -
T06232b | ATP [cytosol] + H2O [cytosol] + Molybdate [cytosol] => ADP [cytosol] + H+ [cytosol] + Molybdate [extracellular space] + Phosphate [cytosol] | several | 3.6.3.29 | k141_4_5 and k141_93_15 | -
Nickel transport via ABC system | ATP [cytosol] + H2O [cytosol] + Nickel [extracellular space] => ADP [cytosol] + H+ [cytosol] + Nickel [cytosol] + Phosphate [cytosol] | several | 3.6.3.24 | k141_117_21 or k141_38_42 | -
Nickel transport in/out via permease(noH+) | Nickel [cytosol] <=> Nickel [extracellular space] | several | - | k141_2_115 | -
D-ribose transport via ABC system | ATP [cytosol] + H2O [cytosol] + D-Ribose [extracellular space] => ADP [cytosol] + H+ [cytosol] + Phosphate [cytosol] + D-Ribose [cytosol] | several | 3.6.3.17 | k141_3_15 or k141_4_5 or k141_72_23 or (k141_2_32 and k141_77_12) or (k141_72_23 and k141_77_12) | -
D ribose transport out via ABC system | ATP [cytosol] + H2O [cytosol] + D-Ribose [cytosol] => ADP [cytosol] + H+ [cytosol] + Phosphate [cytosol] + D-Ribose [extracellular space] | several | - | k141_72_23 | -

Subsystem: Transport